AGORA2 Bacillus cereus G9241: Lipopolysaccharide biosynthesis
Organism: Bacillus cereus G9241
3 reactions and 4 genes.

- D-Glycero-D-manno-heptose 1,7-bisphosphate + H2O -> D-Glycero-D-manno-heptose 1-phosphate + phosphate in the cytosol. D-glycero-D-manno-heptose 1,7-bisphosphate phosphatase (EC 3.1.3.82, 3.1.3.83), encoded by AQ16_RS02140.
- CTP + 3-Deoxy-D-manno-2-octulosonate -> CMP-3-deoxy-D-manno-octulosonate + Diphosphate in the cytosol. 3-deoxy-manno-octulosonate cytidylyltransferase (EC 2.7.7.38), encoded by AQ16_RS21690 or WP_000813584.1.
- dTDP-4-dehydro-6-deoxy-L-mannose(2-) + H+ + NADPH <-> dTDP-L-rhamnose + NADP+ in the cytosol. dTDP-4-dehydrorhamnose reductase, reversible (EC 1.1.1.133), encoded by AQ16_RS06790 or AQ16_RS06790.